One subsystem of Path2Models BMID000000140613, a genome-scale metabolic model of Haemophilus parasuis serovar 5 (strain SH0165): 14 reactions and 28 genes.
The model assigns no subsystems; reactions are grouped by the KEGG pathway of their KEGG reaction, so a group may be only a fragment of its pathway. Arrows are two-way because the pipeline did not curate directions.

1. CDP-diacylglycerol:L-serine 3-phosphatidyltransferase, EC 2.7.8.8
   H(+) + CMP + 3-sn-phosphatidyl-L-serine <-> a CDP-diacylglycerol + L-serine  (intracellular)
   Genes: HAPS_0914 or MetaCyc_GH24_914_MONOMER or MetaCyc_GH24_1234_MONOMER
   KEGG R01800

2. CTP:phosphatidate cytidyltransferase, EC 2.7.7.41
   H(+) + diphosphate(3-) + a CDP-diacylglycerol <-> H(+) + a 1,2-diacylglycerol-3-phosphate + CTP(3-)  (intracellular)
   Genes: HAPS_1264 or MetaCyc_GH24_1264_MONOMER
   KEGG R01799

3. acyl-CoA:1-acyl-sn-glycerol-3-phosphate 2-O-acyltransferase, EC 2.3.1.51
   a 1,2-diacylglycerol-3-phosphate + CoA <-> 1-acyl-sn-glycerol 3-phosphate + acyl-CoA  (intracellular)
   Genes: HAPS_2085 or MetaCyc_GH24_2086_MONOMER
   KEGG R02241

4. acyl-CoA:sn-glycerol-3-phosphate 1-O-acyltransferase, EC 2.3.1.15
   CoA + 1-acyl-sn-glycerol 3-phosphate <-> acyl-CoA + sn-glycerol 3-phosphate(2-)  (intracellular)
   Genes: HAPS_0018 or HAPS_1294 or HAPS_1517 or MetaCyc_GH24_18_MONOMER or MetaCyc_GH24_1294_MONOMER or MetaCyc_GH24_1517_MONOMER
   KEGG R00851

5. sn-Glycerol-3-phosphate:NAD+ 2-oxidoreductase, EC 1.1.1.261, 1.1.1.8, 1.1.1.94
   H(+) + NADH(2-) + glycerone phosphate <-> sn-glycerol 3-phosphate(2-) + NAD(+)  (intracellular)
   Genes: HAPS_1513
   KEGG R00842

6. sn-Glycerol-3-phosphate:NADP+ 2-oxidoreductase, EC 1.1.1.261, 1.1.1.94
   H(+) + NADPH + glycerone phosphate <-> NADP(+) + sn-glycerol 3-phosphate(2-)  (intracellular)
   Genes: HAPS_1513 or MetaCyc_GH24_1513_MONOMER
   KEGG R00844

7. sn-Glycerol-3-phosphate:(acceptor) 2-oxidoreductase, EC 1.1.5.3, 1.1.99.5
   H(+) + sn-glycerol 3-phosphate(2-) + FAD <-> H(+) + FADH2 + glycerone phosphate  (intracellular)
   Genes: HAPS_1314 or HAPS_1315 or HAPS_1316
   KEGG R00848

8. Phosphatidylglycerophosphate phosphohydrolase, EC 3.1.3.27
   H2O + 3-(3-sn-phosphatidyl)-sn-glycerol 1-phosphate <-> sn-glycerol 3-phosphate(2-) + phosphate  (intracellular)
   Genes: HAPS_1260 or HAPS_2292 or MetaCyc_GH24_1260_MONOMER or MetaCyc_GH24_2292_MONOMER
   KEGG R02029

9. CDP-diacylglycerol:sn-glycerol-3-phosphate 3-phosphatidyltransferase, EC 2.7.8.5
   H(+) + CMP + 3-(3-sn-phosphatidyl)-sn-glycerol 1-phosphate <-> a CDP-diacylglycerol + sn-glycerol 3-phosphate(2-)  (intracellular)
   Genes: HAPS_0812 or MetaCyc_GH24_812_MONOMER
   KEGG R01801

10. ATP:1,2-diacylglycerol 3-phosphotransferase, EC 2.7.1.107
   H(+) + a 1,2-diacylglycerol-3-phosphate + ADP <-> ATP + 1,2-diacyl-sn-glycerol  (intracellular)
   Genes: HAPS_0479 or MetaCyc_GH24_479_MONOMER
   KEGG R02240

11. 1,2-diacyl-sn-glycerol 3-phosphate phosphohydrolase, EC 3.1.3.4, 3.1.3.81
   1,2-diacyl-sn-glycerol + phosphate <-> a 1,2-diacylglycerol-3-phosphate + H2O  (intracellular)
   Genes: HAPS_0479
   KEGG R02239

12. CTP:1,2-diacyl-sn-glycerol 3-phosphotransferase, EC 2.7.1.174
   H(+) + a 1,2-diacylglycerol-3-phosphate + CDP <-> 1,2-diacyl-sn-glycerol + CTP(3-)  (intracellular)
   Genes: HAPS_0479
   KEGG R09944

13. L-1-phosphatidylethanolamine:L-serine phosphatidyltransferase, EC 2.7.8.29
   ethanolamine + 3-sn-phosphatidyl-L-serine <-> sn-glycero-3-phosphoethanolamine zwitterion + L-serine  (intracellular)
   Genes: HAPS_1207
   KEGG R07376

14. Phsophatidyl-L-serine carboxy-lyase, EC 4.1.1.65
   H(+) + 3-sn-phosphatidyl-L-serine <-> CO(2) + sn-glycero-3-phosphoethanolamine zwitterion  (intracellular)
   Genes: HAPS_1207 or MetaCyc_GH24_1207_MONOMER
   KEGG R02055

Subsystem: Glycerophospholipid metabolism